One subsystem of AGORA2 Staphylococcus aureus subsp aureus 21331, a genome-scale metabolic model of Staphylococcus aureus subsp aureus 21331, version 2.01: 187 reactions and 146 genes (part 1 of 2).

1. 2-Oxobutanoate transport via proton symport, reversible
   2-Oxobutanoate [extracellular space] + proton [extracellular space] ⇌ 2-Oxobutanoate [cytosol] + proton [cytosol]

2. Acetaldehyde Reversible Transport
   Acetaldehyde [extracellular space] ⇌ Acetaldehyde [cytosol]
   MetaNetX MNXR95212

3. N-Acetyl-D-glucosamine transport via PEP:Pyr PTS, EC 2.7.1.69
   N-acetyl-D-glucosamine [extracellular space] + Phosphoenolpyruvate [cytosol] → N-acetyl-D-glucosamine 6-phosphate(2-) [cytosol] + Pyruvate [cytosol]
   Genes: (SA21331_RS15200 or SA21331_RS07430) and (SA21331_RS07430 or SA21331_RS15200) and SA21331_RS06015 and unknown gene
   MetaNetX MNXR81468

4. N-acetylneuraminic acid uptake via ABC transporter
   N-acetylneuraminate [extracellular space] + ATP [cytosol] + Water [cytosol] → N-acetylneuraminate [cytosol] + ADP [cytosol] + proton [cytosol] + hydrogenphosphate [cytosol]

5. R acetoin diffusion
   (R)-Acetoin [extracellular space] ⇌ (R)-Acetoin [cytosol]

6. acetate transporter
   Acetate [extracellular space] ⇌ Acetate [cytosol]

7. Adenosine Transport Cnt3
   Adenosine [extracellular space] + proton [extracellular space] ⇌ Adenosine [cytosol] + proton [cytosol]
   Genes: SA21331_RS09915
   MetaNetX MNXR491

8. 2-oxoglutarate reversible transport via symport
   2-Oxoglutarate [extracellular space] + proton [extracellular space] ⇌ 2-Oxoglutarate [cytosol] + proton [cytosol]
   Genes: SA21331_RS09530
   MetaNetX MNXR599

9. L-alanyl-L-aspartate transport via ABC system
   L-alanyl-L-aspartate [extracellular space] + ATP [cytosol] + Water [cytosol] → ADP [cytosol] + L-alanyl-L-aspartate [cytosol] + proton [cytosol] + hydrogenphosphate [cytosol]
   Genes: SA21331_RS15410 or (SA21331_RS15420 or SA21331_RS15395) or (SA21331_RS15390 or SA21331_RS15415) or SA21331_RS12840 or (SA21331_RS15405 or SA21331_RS11620 or SA21331_RS15385)
   MetaNetX MNXR66728

10. L-alanyl-L-glutamine transport via ABC system
   L-alanyl-L-glutamine [extracellular space] + ATP [cytosol] + Water [cytosol] → ADP [cytosol] + L-alanyl-L-glutamine [cytosol] + proton [cytosol] + hydrogenphosphate [cytosol]
   Genes: SA21331_RS15410 or (SA21331_RS15420 or SA21331_RS15395) or (SA21331_RS15390 or SA21331_RS15415) or SA21331_RS12840 or (SA21331_RS15385 or SA21331_RS11620 or SA21331_RS15405)
   MetaNetX MNXR66733

11. L-alanyl-L-glutamate transport via ABC system
   L-alanyl-L-glutamate [extracellular space] + ATP [cytosol] + Water [cytosol] → ADP [cytosol] + L-alanyl-L-glutamate [cytosol] + proton [cytosol] + hydrogenphosphate [cytosol]
   Genes: SA21331_RS15410 or (SA21331_RS15420 or SA21331_RS15395) or (SA21331_RS15415 or SA21331_RS15390) or SA21331_RS12840 or (SA21331_RS15405 or SA21331_RS11620 or SA21331_RS15385)
   MetaNetX MNXR27782

12. L-alanylglycine transport via ABC system
   L-alanylglycine [extracellular space] + ATP [cytosol] + Water [cytosol] → ADP [cytosol] + L-alanylglycine [cytosol] + proton [cytosol] + hydrogenphosphate [cytosol]
   Genes: SA21331_RS15410 or (SA21331_RS15420 or SA21331_RS15395) or (SA21331_RS15390 or SA21331_RS15415) or SA21331_RS12840 or (SA21331_RS15385 or SA21331_RS15405 or SA21331_RS11620)
   MetaNetX MNXR66734

13. L-alanyl-L-histidine transport via ABC system
   L-alanyl-L-histidine [extracellular space] + ATP [cytosol] + Water [cytosol] → ADP [cytosol] + L-alanyl-L-histidine [cytosol] + proton [cytosol] + hydrogenphosphate [cytosol]
   Genes: SA21331_RS15410 or (SA21331_RS15395 or SA21331_RS15420) or (SA21331_RS15415 or SA21331_RS15390) or SA21331_RS12840 or (SA21331_RS15385 or SA21331_RS11620 or SA21331_RS15405)
   MetaNetX MNXR66735

14. L-alanyl-L-leucine transport via ABC system
   L-alanyl-L-leucine [extracellular space] + ATP [cytosol] + Water [cytosol] → ADP [cytosol] + L-alanyl-L-leucine [cytosol] + proton [cytosol] + hydrogenphosphate [cytosol]
   Genes: SA21331_RS15410 or (SA21331_RS15395 or SA21331_RS15420) or (SA21331_RS15415 or SA21331_RS15390) or SA21331_RS12840 or (SA21331_RS11620 or SA21331_RS15405 or SA21331_RS15385)
   MetaNetX MNXR66736

15. Transport of Alanine via Pat4
   L-alanine [extracellular space] ⇌ L-alanine [cytosol]
   Genes: 904766.3.676.peg or 904766.3.1736.peg

16. L-alanyl-L-threonine transport via ABC system
   L-alanyl-L-threonine [extracellular space] + ATP [cytosol] + Water [cytosol] → ADP [cytosol] + L-alanyl-L-threonine [cytosol] + proton [cytosol] + hydrogenphosphate [cytosol]
   Genes: SA21331_RS15410 or (SA21331_RS15395 or SA21331_RS15420) or (SA21331_RS15390 or SA21331_RS15415) or SA21331_RS12840 or (SA21331_RS11620 or SA21331_RS15405 or SA21331_RS15385)
   MetaNetX MNXR79909

17. L-alanine transport in via proton symport
   L-alanine [extracellular space] + proton [extracellular space] → L-alanine [cytosol] + proton [cytosol]
   Genes: SA21331_RS09400

18. Alanine-Sodium Symporter
   L-alanine [extracellular space] + Sodium [extracellular space] → L-alanine [cytosol] + Sodium [cytosol]
   Genes: SA21331_RS15300
   MetaNetX MNXR95692

19. arbutin transport via PEP:Pyr PTS
   Arbutin [extracellular space] + Phosphoenolpyruvate [cytosol] → Arbutin 6-phosphate [cytosol] + Pyruvate [cytosol]
   Genes: unknown gene and SA21331_RS06015 and unknown genes
   MetaNetX MNXR27756

20. L-arabinose transport via ABC system, EC 3.6.3.17
   L-arabinose [extracellular space] + ATP [cytosol] + Water [cytosol] → ADP [cytosol] + L-arabinose [cytosol] + proton [cytosol] + hydrogenphosphate [cytosol]
   Genes: SA21331_RS11740
   MetaNetX MNXR774

21. L-arginine transport via ABC system, EC 3.6.3.21
   L-arginine [extracellular space] + ATP [cytosol] + Water [cytosol] → ADP [cytosol] + L-arginine [cytosol] + proton [cytosol] + hydrogenphosphate [cytosol]
   Genes: 904766.3.1341_30.peg
   MetaNetX MNXR785

22. Y+Lat2 Utilized Transport
   L-arginine [extracellular space] + Ornithine [cytosol] ⇌ L-arginine [cytosol] + Ornithine [extracellular space]
   Genes: 904766.3.1003.peg or 904766.3.336.peg
   MetaNetX MNXR30738

23. arsenobetaine transport in via ABC system
   Arsenobetaine [extracellular space] + ATP [cytosol] + Water [cytosol] → ADP [cytosol] + Arsenobetaine [cytosol] + proton [cytosol] + hydrogenphosphate [cytosol]
   Genes: SA21331_RS04465 and unknown genes
   MetaNetX MNXR79898

24. arsenobetaine transport in via proton symport
   Arsenobetaine [extracellular space] + proton [extracellular space] ⇌ Arsenobetaine [cytosol] + proton [cytosol]
   Genes: SA21331_RS09365 or SA21331_RS08595
   MetaNetX MNXR79899

25. arsenite transport via diffusion
   arsenite [extracellular space] ⇌ arsenite [cytosol]
   Genes: SA21331_RS07660
   MetaNetX MNXR854

26. Arsenate transport via permease
   arsenate [extracellular space] ⇌ arsenate [cytosol]
   Genes: SA21331_RS07660
   MetaNetX MNXR66725

27. L-aspartate reversible transport via proton symport
   L-aspartate [extracellular space] + proton [extracellular space] ⇌ L-aspartate [cytosol] + proton [cytosol]
   Genes: SA21331_RS12440
   MetaNetX MNXR873

28. Biotin transport via ABC system
   ATP [cytosol] + Biotin [extracellular space] + Water [cytosol] → ADP [cytosol] + Biotin [cytosol] + proton [cytosol] + hydrogenphosphate [cytosol]
   Genes: 904766.3.1410_16.peg
   MetaNetX MNXR27598

29. Benzamide transport via proton symport
   Benzamide [extracellular space] + proton [extracellular space] ⇌ Benzamide [cytosol] + proton [cytosol]

30. beta-glucuronidase reaction product export Benzoate
   benzoate [cytosol] → benzoate [extracellular space]

31. Calcium transport via proton antiport, irreversible
   calcium(2+) [extracellular space] + proton [cytosol] → calcium(2+) [cytosol] + proton [extracellular space]
   MetaNetX MNXR1036

32. cadmium transport out via ABC system, EC 3.6.3.3, 3.6.3.46
   ATP [cytosol] + Cadmium [cytosol] + Water [cytosol] → ADP [cytosol] + Cadmium [extracellular space] + proton [cytosol] + hydrogenphosphate [cytosol]
   Genes: SA21331_RS15885
   MetaNetX MNXR19981

33. L-cysteinylglycine transport via ABC system
   ATP [cytosol] + L-cysteinylglycine [extracellular space] + Water [cytosol] → ADP [cytosol] + L-cysteinylglycine [cytosol] + proton [cytosol] + hydrogenphosphate [cytosol]
   Genes: SA21331_RS15410 or (SA21331_RS15395 or SA21331_RS15420) or (SA21331_RS15390 or SA21331_RS15415) or SA21331_RS12840 or (SA21331_RS15385 or SA21331_RS15405 or SA21331_RS11620)
   MetaNetX MNXR1130

34. choline transport via ABC system
   ATP [cytosol] + Choline [extracellular space] + Water [cytosol] → ADP [cytosol] + Choline [cytosol] + proton [cytosol] + hydrogenphosphate [cytosol]
   Genes: (SA21331_RS12745 and SA21331_RS12740 and SA21331_RS12750 and SA21331_RS12755) or SA21331_RS04460
   MetaNetX MNXR1145

35. choline transport via proton symport, reversible
   Choline [extracellular space] + proton [extracellular space] ⇌ Choline [cytosol] + proton [cytosol]
   Genes: SA21331_RS16150
   MetaNetX MNXR1146

36. Choline ABC transport
   ATP [cytosol] + Choline sulfate [extracellular space] + Water [cytosol] → ADP [cytosol] + Choline sulfate [cytosol] + proton [cytosol] + hydrogenphosphate [cytosol]
   Genes: SA21331_RS12755 and SA21331_RS12740 and SA21331_RS12745 and SA21331_RS12750
   MetaNetX MNXR1157

37. CO2 Transporter via Diffusion
   Carbon dioxide [extracellular space] ⇌ Carbon dioxide [cytosol]
   MetaNetX MNXR96810

38. cobalt transport in/out via permease (no H+)
   Co2+ [cytosol] ⇌ Co2+ [extracellular space]
   Genes: SA21331_RS12410 or SA21331_RS11415
   MetaNetX MNXR82021

39. L-carnitine transport via ABC system
   ATP [cytosol] + L-Carnitine [extracellular space] + Water [cytosol] → ADP [cytosol] + L-Carnitine [cytosol] + proton [cytosol] + hydrogenphosphate [cytosol]
   Genes: SA21331_RS12750 and SA21331_RS12740 and SA21331_RS12745 and SA21331_RS12755
   MetaNetX MNXR93923

40. Crotono-betaine ABC transport
   ATP [cytosol] + crotonobetaine [extracellular space] + Water [cytosol] → ADP [cytosol] + crotonobetaine [cytosol] + proton [cytosol] + hydrogenphosphate [cytosol]
   Genes: unknown gene and SA21331_RS04465 and unknown gene
   MetaNetX MNXR1315

41. L-cysteine reversible transport via proton symport
   L-cysteine [extracellular space] + proton [extracellular space] ⇌ L-cysteine [cytosol] + proton [cytosol]

42. cytidine transport in via proton symport
   Cytidine [extracellular space] + proton [extracellular space] → Cytidine [cytosol] + proton [cytosol]
   Genes: SA21331_RS09915
   MetaNetX MNXR97044

43. Cytidine Transport in via Sodium Symport
   Cytidine [extracellular space] + Sodium [extracellular space] → Cytidine [cytosol] + Sodium [cytosol]
   Genes: SA21331_RS14980
   MetaNetX MNXR97045

44. diacetyl transport out via proton antiport
   Diacetyl [cytosol] + proton [extracellular space] → Diacetyl [extracellular space] + proton [cytosol]

45. deoxyadenosine transport in via proton symport reversible
   2-deoxyadenosine [extracellular space] + proton [extracellular space] ⇌ 2-deoxyadenosine [cytosol] + proton [cytosol]
   Genes: unknown gene and SA21331_RS09915
   MetaNetX MNXR1406

46. D-Alanine Transport via Proton Symport
   D-alanine [extracellular space] + proton [extracellular space] ⇌ D-alanine [cytosol] + proton [cytosol]
   Genes: (SA21331_RS07285 or SA21331_RS12700) or SA21331_RS09400 or ((SA21331_RS12700 or SA21331_RS07285) and unknown gene)
   MetaNetX MNXR97135

47. deoxycytidine transport in via proton symport reversible
   Deoxycytidine [extracellular space] + proton [extracellular space] ⇌ Deoxycytidine [cytosol] + proton [cytosol]
   Genes: SA21331_RS09915
   MetaNetX MNXR1480

48. Gemcitabine (2,2-difluorodeoxycytidine) Purine nucleoside ABC transporter
   ATP [cytosol] + Gemcitabine [extracellular space] + Water [cytosol] → ADP [cytosol] + Gemcitabine [cytosol] + proton [cytosol] + hydrogenphosphate [cytosol]

49. 2,2-Difluorodeoxyuridine export
   2,2-Difluorodeoxyuridine [cytosol] → 2,2-Difluorodeoxyuridine [extracellular space]

50. deoxyguanosine transport in via proton symport
   Deoxyguanosine [extracellular space] + proton [extracellular space] → Deoxyguanosine [cytosol] + proton [cytosol]
   Genes: SA21331_RS09915
   MetaNetX MNXR1529

51. deoxyinosine transport in via proton symport
   Deoxyinosine [extracellular space] + proton [extracellular space] → Deoxyinosine [cytosol] + proton [cytosol]
   Genes: SA21331_RS09915
   MetaNetX MNXR1603

52. Deoxyribose transport via ABC system
   ATP [cytosol] + 2-deoxy-D-ribose [extracellular space] + Water [cytosol] → ADP [cytosol] + 2-deoxy-D-ribose [cytosol] + proton [cytosol] + hydrogenphosphate [cytosol]
   Genes: SA21331_RS15180 and unknown genes
   MetaNetX MNXR53371

53. d_Serine transport via proton symport
   proton [extracellular space] + D-serine [extracellular space] ⇌ proton [cytosol] + D-serine [cytosol]
   Genes: SA21331_RS07285 or SA21331_RS12700
   MetaNetX MNXR1803

54. deoxyuridine transport in via proton symport
   Deoxyuridine [extracellular space] + proton [extracellular space] → Deoxyuridine [cytosol] + proton [cytosol]
   Genes: SA21331_RS09915
   MetaNetX MNXR1815

55. D-Lactate Transport via Proton Symport
   proton [extracellular space] + D-lactate [extracellular space] ⇌ proton [cytosol] + D-lactate [cytosol]
   MetaNetX MNXR97838

56. ethanol reversible transport via proton symport
   Ethanol [extracellular space] + proton [extracellular space] ⇌ Ethanol [cytosol] + proton [cytosol]

57. Fucose 1-phosphate transport via phosphate antiport
   L-Fucose 1-phosphate [extracellular space] + 2 hydrogenphosphate [cytosol] ⇌ L-Fucose 1-phosphate [cytosol] + 2 hydrogenphosphate [extracellular space]
   Genes: SA21331_RS11700
   MetaNetX MNXR2335

58. iron (II) transport via ABC system
   ATP [cytosol] + Fe2+ [extracellular space] + Water [cytosol] → ADP [cytosol] + Fe2+ [cytosol] + proton [cytosol] + hydrogenphosphate [cytosol]
   Genes: SA21331_RS16005 or SA21331_RS15850
   MetaNetX MNXR2211

59. iron (III) transport via ABC system, EC 3.6.3.30
   ATP [cytosol] + Fe3+ [extracellular space] + Water [cytosol] → ADP [cytosol] + Fe3+ [cytosol] + proton [cytosol] + hydrogenphosphate [cytosol]
   MetaNetX MNXR2227

60. iron III transport
   Fe3+ [extracellular space] → Fe3+ [cytosol]
   Genes: SA21331_RS14830 and SA21331_RS14825
   MetaNetX MNXR2228

61. Ferrichrome transport via ABC module
   ATP [cytosol] + Ferrichrome [extracellular space] + Water [cytosol] → ADP [cytosol] + Ferrichrome [cytosol] + proton [cytosol] + hydrogenphosphate [cytosol]
   Genes: (SA21331_RS04395 and SA21331_RS04400 and (SA21331_RS04410 or SA21331_RS04405)) or unknown genes and SA21331_RS10280 and unknown gene) or (SA21331_RS08640 and SA21331_RS08645) or (SA21331_RS12190 or SA21331_RS08635 or SA21331_RS06240)
   MetaNetX MNXR2233

62. iron (III) dicitrate transport via ABC system
   ATP [cytosol] + 2 Citrate [extracellular space] + Fe3+ [extracellular space] + Water [cytosol] → ADP [cytosol] + 2 Citrate [cytosol] + Fe3+ [cytosol] + proton [cytosol] + hydrogenphosphate [cytosol]
   Genes: SA21331_RS10455
   MetaNetX MNXR2236

63. Folate Transport by ABCa11
   ATP [cytosol] + Folate [cytosol] + Water [cytosol] → ADP [cytosol] + Folate [extracellular space] + proton [cytosol] + hydrogenphosphate [cytosol]
   Genes: 904766.3.1350_26.peg or 904766.3.1351_27.peg or 904766.3.1352_27.peg

64. formate transport in via proton symport
   Formate [extracellular space] + proton [extracellular space] ⇌ Formate [cytosol] + proton [cytosol]
   Genes: SA21331_RS15020 or SA21331_RS12535
   MetaNetX MNXR2278

65. D-fructose transport via PEP:Pyr PTS
   D-Fructose [extracellular space] + Phosphoenolpyruvate [cytosol] → D-Fructose 1-phosphate [cytosol] + Pyruvate [cytosol]
   Genes: SA21331_RS04575 and SA21331_RS04575 and SA21331_RS04575 and SA21331_RS06015 and unknown gene
   MetaNetX MNXR82881

66. Glucose-6-phosphate transport via phosphate antiport
   D-Glucose 6-phosphate [extracellular space] + 2 hydrogenphosphate [cytosol] → D-Glucose 6-phosphate [cytosol] + 2 hydrogenphosphate [extracellular space]
   Genes: SA21331_RS11700
   MetaNetX MNXR69086

67. Galactitol transport via PEP:Pyr PTS
   galactitol [extracellular space] + Phosphoenolpyruvate [cytosol] → Galactitol 1-phosphate [cytosol] + Pyruvate [cytosol]
   Genes: SA21331_RS06015 and unknown gene and SA21331_RS11575 and SA21331_RS11570 and SA21331_RS11580
   MetaNetX MNXR2532

68. D-galactose transport via ABC system, EC 3.6.3.17
   ATP [cytosol] + D-Galactose [extracellular space] + Water [cytosol] → ADP [cytosol] + D-Galactose [cytosol] + proton [cytosol] + hydrogenphosphate [cytosol]
   MetaNetX MNXR50923

69. D-glucosamine transport via PEP:Pyr PTS
   D-Glucosamine [extracellular space] + Phosphoenolpyruvate [cytosol] → D-Glucosamine 6-phosphate [cytosol] + Pyruvate [cytosol]
   Genes: SA21331_RS06015 and unknown gene
   MetaNetX MNXR2545

70. gbbtn[c] ABC transport
   ATP [cytosol] + gamma-butyrobetaine [extracellular space] + Water [cytosol] → ADP [cytosol] + gamma-butyrobetaine [cytosol] + proton [cytosol] + hydrogenphosphate [cytosol]
   Genes: unknown genes and SA21331_RS04465
   MetaNetX MNXR93926

71. Glycoaldehydye reversible transport
   glycolaldehyde [extracellular space] ⇌ glycolaldehyde [cytosol]
   MetaNetX MNXR2566

72. D-gluconate transport via proton symport, reversible
   D-gluconate [extracellular space] + proton [extracellular space] ⇌ D-gluconate [cytosol] + proton [cytosol]
   Genes: SA21331_RS15625
   MetaNetX MNXR2667

73. D-glucose transport via ABC system, EC 3.6.3.17
   ATP [cytosol] + D-glucose [extracellular space] + Water [cytosol] → ADP [cytosol] + D-glucose [cytosol] + proton [cytosol] + hydrogenphosphate [cytosol]
   Genes: SA21331_RS11740
   MetaNetX MNXR93922

74. D-glucose transport via PEP:Pyr PTS
   D-glucose [extracellular space] + Phosphoenolpyruvate [cytosol] → D-Glucose 6-phosphate [cytosol] + Pyruvate [cytosol]
   Genes: ((SA21331_RS15790 or SA21331_RS11820) and (SA21331_RS15790 or SA21331_RS11820) and (SA21331_RS15790 or SA21331_RS07895 or SA21331_RS11820)) or ((SA21331_RS11820 or SA21331_RS15790) and SA21331_RS06015 and unknown gene and (SA21331_RS15790 or SA21331_RS11820) and (SA21331_RS11820 or SA21331_RS07895 or SA21331_RS15790)) or (SA21331_RS11595 and SA21331_RS11595)
   MetaNetX MNXR93928

75. L-glutamate transport via ABC system, EC 3.6.3.21
   ATP [cytosol] + L-glutamate [extracellular space] + Water [cytosol] → ADP [cytosol] + L-glutamate [cytosol] + proton [cytosol] + hydrogenphosphate [cytosol]
   Genes: SA21331_RS10695
   MetaNetX MNXR39726

76. L-glutamate transport via proton symport, reversible
   L-glutamate [extracellular space] + proton [extracellular space] ⇌ L-glutamate [cytosol] + proton [cytosol]
   Genes: SA21331_RS12440
   MetaNetX MNXR31615

77. Glycyl-L-asparagine transport via ABC system
   ATP [cytosol] + Glycyl-L-asparagine [extracellular space] + Water [cytosol] → ADP [cytosol] + Glycyl-L-asparagine [cytosol] + proton [cytosol] + hydrogenphosphate [cytosol]
   Genes: SA21331_RS15410 or (SA21331_RS15395 or SA21331_RS15420) or (SA21331_RS15390 or SA21331_RS15415) or SA21331_RS12840 or (SA21331_RS15405 or SA21331_RS11620 or SA21331_RS15385)
   MetaNetX MNXR66738

78. Glycyl-L-aspartate transport via ABC system
   ATP [cytosol] + Glycyl-L-aspartate [extracellular space] + Water [cytosol] → ADP [cytosol] + Glycyl-L-aspartate [cytosol] + proton [cytosol] + hydrogenphosphate [cytosol]
   Genes: SA21331_RS15410 or (SA21331_RS15395 or SA21331_RS15420) or (SA21331_RS15390 or SA21331_RS15415) or SA21331_RS12840 or (SA21331_RS15385 or SA21331_RS15405 or SA21331_RS11620)
   MetaNetX MNXR66732

79. Glycine betaine transport via ABC system
   ATP [cytosol] + glycine betaine [extracellular space] + Water [cytosol] → ADP [cytosol] + glycine betaine [cytosol] + proton [cytosol] + hydrogenphosphate [cytosol]
   Genes: (unknown gene and SA21331_RS04465 and unknown gene) or SA21331_RS04465
   MetaNetX MNXR2744

80. Glycine betaine transport via proton symport, reversible
   glycine betaine [extracellular space] + proton [extracellular space] ⇌ glycine betaine [cytosol] + proton [cytosol]
   Genes: SA21331_RS09365 or SA21331_RS08595
   MetaNetX MNXR2745

81. glycerol-3-phosphate transport in via proton symport irreversible
   Glycerol 3-phosphate [extracellular space] + proton [extracellular space] → Glycerol 3-phosphate [cytosol] + proton [cytosol]
   Genes: SA21331_RS14865

82. Gly-Cys ABC transporter
   ATP [cytosol] + Gly-Cys [extracellular space] + Water [cytosol] → ADP [cytosol] + Gly-Cys [cytosol] + proton [cytosol] + hydrogenphosphate [cytosol]
   Genes: SA21331_RS15410 or (SA21331_RS15395 or SA21331_RS15420) or (SA21331_RS15415 or SA21331_RS15390) or SA21331_RS12840 or (SA21331_RS11620 or SA21331_RS15405 or SA21331_RS15385)
   MetaNetX MNXR29608

83. Glycerol Transport via Channel
   Glycerol [cytosol] ⇌ Glycerol [extracellular space]
   Genes: SA21331_RS09125
   MetaNetX MNXR100343

84. Glycyl-L-glutamine transport via ABC system
   ATP [cytosol] + Glycyl-L-glutamine [extracellular space] + Water [cytosol] → ADP [cytosol] + Glycyl-L-glutamine [cytosol] + proton [cytosol] + hydrogenphosphate [cytosol]
   Genes: SA21331_RS15410 or (SA21331_RS15395 or SA21331_RS15420) or (SA21331_RS15390 or SA21331_RS15415) or SA21331_RS12840 or (SA21331_RS15385 or SA21331_RS15405 or SA21331_RS11620)
   MetaNetX MNXR66739

85. Glycyl-L-glutamate transport via ABC system
   ATP [cytosol] + Glycyl-L-glutamate [extracellular space] + Water [cytosol] → ADP [cytosol] + Glycyl-L-glutamate [cytosol] + proton [cytosol] + hydrogenphosphate [cytosol]
   Genes: SA21331_RS15410 or (SA21331_RS15395 or SA21331_RS15420) or (SA21331_RS15390 or SA21331_RS15415) or SA21331_RS12840 or (SA21331_RS15405 or SA21331_RS11620 or SA21331_RS15385)
   MetaNetX MNXR66729

86. Transport of Glycylleucine by the Apical Pept1 Amino Acid Transporters
   Glycylleucine [extracellular space] + proton [extracellular space] → Glycylleucine [cytosol] + proton [cytosol]
   Genes: SA21331_RS15410 or (SA21331_RS15395 or SA21331_RS15420) or (SA21331_RS15390 or SA21331_RS15415) or SA21331_RS12840 or (SA21331_RS15405 or SA21331_RS11620 or SA21331_RS15385)
   MetaNetX MNXR100350

87. Glycyl-L-methionine transport via ABC system
   ATP [cytosol] + Glycyl-L-methionine [extracellular space] + Water [cytosol] → ADP [cytosol] + Glycyl-L-methionine [cytosol] + proton [cytosol] + hydrogenphosphate [cytosol]
   Genes: SA21331_RS15410 or (SA21331_RS15395 or SA21331_RS15420) or (SA21331_RS15415 or SA21331_RS15390) or SA21331_RS12840 or (SA21331_RS11620 or SA21331_RS15405 or SA21331_RS15385)
   MetaNetX MNXR66730

88. Glycyl-L-phenylalanine transport via ABC system
   ATP [cytosol] + Glycylphenylalanine [extracellular space] + Water [cytosol] → ADP [cytosol] + Glycylphenylalanine [cytosol] + proton [cytosol] + hydrogenphosphate [cytosol]
   Genes: SA21331_RS15410 or (SA21331_RS15420 or SA21331_RS15395) or (SA21331_RS15390 or SA21331_RS15415) or SA21331_RS12840 or (SA21331_RS11620 or SA21331_RS15405 or SA21331_RS15385)
   MetaNetX MNXR29610

Subsystem: Transport, extracellular